De Novo Triacylglycerol Biosynthesis TG(24:1(15Z)/18:1(11Z)/18:2(9Z,12Z)) (SMP0023895, PW024770)

Organism: Homo sapiens
Category: Metabolic

Description:
A triglyceride (TG, triacylglycerol, TAG, or triacylglyceride) is an ester derived from glycerol and three fatty acids. Triglycerides are the main constituents of body fat in humans and other animals, as well as vegetable fat. They are also present in the blood to enable the bidirectional transference of adipose fat and blood glucose from the liver, and are a major component of human skin oils. (Wikipedia) De novo biosynthesis of triglycerides is also known as the phosphatidic acid pathway, and it is mainly associated with the liver and adipose tissue. All membrane-localized enzymes are coloured dark green in the image. First, dihydroxyacetone phosphate (or glycerone phosphate) from glycolysis is used by the cytosolic enzyme glycerol-3-phosphate dehydrogenase [NAD(+)] to synthesize sn-glycerol 3-phosphate. Second, the mitochondrial outer membrane enzyme glycerol-3-phosphate acyltransferase esterifies an acyl-group to the sn-1 position of sn-glycerol 3-phosphate to form 1-acyl-sn-glycerol 3-phosphate (lysophosphatidic acid or LPA). The next three steps are localized to the endoplasmic reticulum membrane. The enzyme 1-acyl-sn-glycerol-3-phosphate acyltransferase converts LPA into phosphatidic acid (1,2-diacyl-sn-glycerol 3-phosphate) by esterifying an acyl-group to the sn-2 position of the glycerol backbone. Next, magnesium-dependent phosphatidate phosphatase catalyzes the conversion of phosphatidic acid into diacylglycerol. Last, the enzyme diacylglycerol O-acyltransferase synthesizes triacylglycerol from diacylglycerol and a fatty acyl-CoA.

Reactions:
1. NADH + Dihydroxyacetone phosphate + Hydrogen Ion => NAD + Glycerol 3-phosphate; catalysed by Glycerol-3-phosphate dehydrogenase [NAD(+)], cytoplasmic (GPD1)
2. Nervonoyl-CoA + Glycerol 3-phosphate => Coenzyme A + LPA(24:1(15Z)/0:0); catalysed by Glycerol-3-phosphate acyltransferase 1, mitochondrial (GPAM)
3. LPA(24:1(15Z)/0:0) + cis-Vaccenoyl-CoA => Coenzyme A + PA(24:1(15Z)/18:1(11Z)); catalysed by 1-acyl-sn-glycerol-3-phosphate acyltransferase alpha (AGPAT1)
4. Water + PA(24:1(15Z)/18:1(11Z)) => Phosphate + DG(24:1(15Z)/18:1(11Z)/0:0); catalysed by Phosphatidate phosphatase LPIN1 (LPIN1)
5. Linoleoyl-CoA + DG(24:1(15Z)/18:1(11Z)/0:0) => Coenzyme A + TG(24:1(15Z)/18:1(11Z)/18:2(9Z,12Z)); catalysed by Diacylglycerol O-acyltransferase 1 (DGAT1)

Linked pathways:
Glycolysis via Dihydroxyacetone phosphate

Proteins:
Glycerol-3-phosphate acyltransferase 1, mitochondrial (GPAM, Q9HCL2); Glycerol-3-phosphate dehydrogenase [NAD(+)], cytoplasmic (GPD1, P21695); 1-acyl-sn-glycerol-3-phosphate acyltransferase alpha (AGPAT1, Q99943); Diacylglycerol O-acyltransferase 1 (DGAT1, O75907); Phosphatidate phosphatase LPIN1 (LPIN1, Q14693)

Metabolites:
Coenzyme A; DG(24:1(15Z)/18:1(11Z)/0:0); Dihydroxyacetone phosphate; Glycerol 3-phosphate; Hydrogen Ion; LPA(24:1(15Z)/0:0); Linoleoyl-CoA; NAD; NADH; Nervonoyl-CoA; PA(24:1(15Z)/18:1(11Z)); Phosphate; TG(24:1(15Z)/18:1(11Z)/18:2(9Z,12Z)); Water; cis-Vaccenoyl-CoA

References:
PMID 18238778, PMID 21873652, PMID 16214399, PMID 8944226, PMID 24549054, PMID 7772607, PMID 14702039, PMID 17974005